One subsystem of Path2Models BMID000000142771, a genome-scale metabolic model of Helicobacter pylori Puno135: 1 reaction and 1 gene.
The model assigns no subsystems; reactions are grouped by the KEGG pathway of their KEGG reaction, so a group may be only a fragment of its pathway. Arrows are two-way because the pipeline did not curate directions.

- Dimethylallyl diphosphate + polynucleotide <-> diphosphate(3-) + tRNA containing 6-isopentenyladenosine in the intracellular. delta2-isopentenyl-diphosphate:tRNA isopentenyltransferase (EC 2.5.1.75, 2.5.1.8), encoded by HPPN135_07145.

Subsystem: Zeatin biosynthesis